Reactions with no subsystem in Pseudomonas putida S12
Subsystem of AGORA2 Pseudomonas putida S12, a genome-scale metabolic model of Pseudomonas putida S12, version 2.01. It holds 2 reactions and 1 gene.

reaction | equation | compartment | EC | gene rule | PMID
PRO2xr: Delta 1-pyrroline-2-carboxylate reductase, reversible | Nicotinamide adenine dinucleotide + L-proline ⇌ 1-pyrroline-2-carboxylate + 2 proton + Nicotinamide adenine dinucleotide - reduced | cytoplasm | - | 1215087.3.1345.peg | -
bio1 | 0.0079397 10-Formyltetrahydrofolate + 0.0079397 2-Demethylmenaquinone 8 + 0.0079397 5-Methyltetrahydrofolate + 0.0079397 acyl carrier protein + 0.0018061 Peptidoglycan polymer (n subunits) + 0.0079397 Adenosylcobalamin + 0.26756 L-alanine + 0.0079397 S-Adenosyl-L-methionine + 0.1934 L-arginine + 0.14833 L-asparagine + 0.14833 L-aspartate + 41.2914 ATP + 0.0079397 calcium(2+) + 0.0079397 Chloride + 0.0085871 cardiolipin (tetraoctadecanoyl, n-C18:0) + 0.0085871 cardiolipin (14-methyl-hexadecanoyl, anteiso-C17) + 0.0085871 cardiolipin (15-methyl-hexadecanoyl, iso-C17) + 0.0079397 Coenzyme A + 0.0079397 Co2+ + 0.025039 core oligosaccharide lipid A + 0.026124 CTP + 0.0079397 Cu2+ + 0.056954 L-cysteine + 0.010372 dATP + 0.016498 dCTP + 0.016498 dGTP + DNA replication + 0.02504 dTDP-L-rhamnose + 0.010372 dTTP + 0.0079397 Flavin adenine dinucleotide oxidized + 0.0079397 Fe2+ + 0.0079397 Fe3+ + 0.261 L-glutamine + 0.261 L-glutamate + 0.40933 Glycine + 0.0079397 Reduced glutathione + 0.042403 GTP + 41.257 proton + 0.081948 L-histidine + 0.27043 L-isoleucine + 0.0079397 potassium + 0.02504 KDO(2)-lipid IV(A) with laurate + 0.34746 L-leucine + 0.3237 L-lysine + 0.1135 L-methionine + 0.0079397 magnesium + 0.0079397 Mn2+ + 0.0079397 Menaquinone 8 + 0.0079397 Nicotinamide adenine dinucleotide + 0.0079397 Nicotinamide adenine dinucleotide phosphate + 0.0085871 phosphatidylethanolamine (dioctadecanoyl, n-C18:0) + 0.0085871 Phosphatidylethanolamine (14-methyl-hexadecanoyl, anteiso-C17) + 0.0085871 Phosphatidylethanolamine (15-methyl-hexadecanoyl, iso-C17) + 0.0085871 Phosphatidylglycerol (dioctadecanoyl, n-C18:0) + 0.0085871 Phosphatidylglycerol (14-methyl-hexadecanoyl, anteiso-C17) + 0.0085871 Phosphatidylglycerol (15-methyl-hexadecanoyl, iso-C17) + 0.17619 L-phenylalanine + 0.0079397 Protoheme + 0.16103 L-proline + Protein biosynthesis + 0.0079397 Putrescine + 0.0079397 Pyridoxal 5-phosphate + 0.0079397 Ubiquinone-8 + 0.0079397 Riboflavin + RNA transcription + 0.21675 L-serine + 0.0079397 Siroheme + 0.0079397 sulfate + 0.0079397 Spermidine + 0.0079397 5,6,7,8-Tetrahydrofolate + 0.0079397 Thiamine diphosphate + 0.18684 L-threonine + 0.054496 L-tryptophan + 0.11104 L-tyrosine + 0.0018061 Undecaprenyl diphosphate + 0.028225 UTP + 0.30772 L-valine + 0.0079397 Zinc → 0.0072242 Peptidoglycan polymer (n-1 subunits) + 41.257 ADP + 0.0079397 apoprotein + Produced biomass + 0.0079397 Cobinamide + 0.0079397 5,6-Dimethylbenzimidazole + 45.354 Water + 41.2491 hydrogenphosphate + 0.18489 Diphosphate | cytoplasm | - | - | -